Tryptophan metabolism in Bacillus cytotoxicus NVH 391-98
Subsystem of KBase model GCF_000017425.1, a genome-scale metabolic model of Bacillus cytotoxicus NVH 391-98. It holds 5 reactions and 4 genes.
The model file names no subsystems; reactions are grouped by the subsystem or pathway that their identifiers have in BiGG, VMH, KEGG or MetaCyc, so a group may be only a fragment of its pathway.

reaction | equation | compartment | EC | gene rule | PMID
3-Hydroxy-L-kynurenine hydrolase | H2O + 3-Hydroxy-L-kynurenine -> L-Alanine + H+ + 3-Hydroxyanthranilate | cytosol | 3.7.1.3 | kynU [BCER98_RS09800] | -
L-Kynurenine hydrolase | L-Alanine + H+ + Anthranilate -> H2O + L-Kynurenine | cytosol | 3.7.1.3 | - | -
N-Formyl-L-kynurenine amidohydrolase | H2O + N-Formylkynurenine <-> Formate + H+ + L-Kynurenine | cytosol | 3.5.1.9 | kynB [BCER98_RS09795] | -
Indole-3-acetamide amidohydrolase | H2O + Indole-3-acetamide -> NH3 + Indoleacetate | cytosol | 3.5.1.4 | BCER98_RS13820 | -
L-tryptophan:oxygen 2,3-oxidoreductase (decyclizing) | O2 + L-Tryptophan <-> N-Formylkynurenine | cytosol | 1.13.11.11, 1.13.11.52 | kynA [BCER98_RS09790] | -

Genes: kynU, kynB, BCER98_RS13820, kynA